Citrate cycle (TCA cycle) in Legionella lansingensis
Subsystem of 45067.5 (emmamglass/PATHGENN), a genome-scale metabolic model of Legionella lansingensis. It holds 13 reactions and 19 genes.
The model file names no subsystems; reactions are grouped by the subsystem or pathway that their identifiers have in BiGG, VMH, KEGG or MetaCyc, so a group may be only a fragment of its pathway.
Gene identifiers with a prefix, such as lhk:LHK_02418, appear to be sequence matches in KEGG and can belong to other species.

1. Malate Dehydrogenase (Nad) (rxn34245_c), EC 1.1.1.299, 1.1.1.37
   L-Malate + NAD <-> Oxaloacetate + NADH + H+  (cytosol)
   Genes: llg:44548918_00426

2. Citrate Synthase (rxn34204_c), EC 2.3.3.1, 2.3.3.16, 2.3.3.3
   H2O + Acetyl-CoA + Oxaloacetate -> Citrate + CoA + H+  (cytosol)
   Genes: llg:44548918_01043

3. Aconitate Hydratase (rxn33231_c), EC 4.2.1.3, 4.2.1.4
   Citrate <-> H2O + cis-Aconitate  (cytosol)
   Genes: llg:44548918_01300

4. Aconitate Hydratase, Cytoplasmic, Putative / Citrate Hydro-Lyase/Aconitase, Putative (rxn34304_c), EC 4.2.1.3
   cis-Aconitate + H2O <-> Isocitrate  (cytosol)
   Genes: llg:44548918_01300

5. Isocitrate:Nadp+ Oxidoreductase (rxn32171_c), EC 1.1.1.42
   Isocitrate + NADP <-> NADPH + H+ + Oxalosuccinate  (cytosol)
   Genes: llg:44548918_01704

6. IDH (ambiguous) (rxn25051_c), EC 1.1.1.42, 4.1.1.-
   Oxalosuccinate + H+ -> CO2 + 2-Oxoglutarate  (cytosol)
   Genes: llg:44548918_01704

7. 2-Oxoglutarate Dehydrogenase E1 Component, Putative / Oxoglutarate Decarboxylase, Putative / Alpha-Ketoglutaric Dehydrogenase, Putative (rxn31217_c), EC 1.2.4.2
   2-Oxoglutarate + TPP + H+ -> 3-Carboxy-1-hydroxypropyl-ThPP + CO2  (cytosol)
   Genes: llg:44548918_02446

8. 2-oxoglutarate dehydrogenase E1 component, putative / oxoglutarate decarboxylase, putative / alpha-ketoglutaric dehydrogenase, putative (rxn31243_c), EC 1.2.4.2
   3-Carboxy-1-hydroxypropyl-ThPP + Enzyme N6-(lipoyl)lysine <-> TPP + S-Succinyldihydrolipoamide-E  (cytosol)
   Genes: llg:44548918_02446

9. 2-oxoacid dehydrogenase family protein (rxn31235_c), EC 2.3.1.61
   Succinyl-CoA + Dihydrolipoamide-E <-> S-Succinyldihydrolipoamide-E + CoA  (cytosol)
   Genes: llg:44548918_02445

10. Pyruvic Carboxylase (rxn28116_c), EC 6.4.1.1
   ATP + Pyruvate + H2CO3 -> ADP + Phosphate + Oxaloacetate + H+  (cytosol)
   Genes: llg:44548918_00443 or llg:44548918_02476

11. Fumarate Hydratase (rxn33856_c), EC 4.2.1.2
   L-Malate <-> Fumarate + H2O  (cytosol)
   Genes: llg:44548918_02666 or llg:44548918_02116 or llg:44548918_02117

12. Complex_II (rxn30643_c), EC 1.3.5.1
   Succinate + Q <-> Fumarate + QH2  (cytosol)
   Genes: llg:44548918_02448 or lhk:LHK_02418 or llg:44548918_02450 or aoe:Clos_0588 or llg:44548918_02447 or llg:44548918_02449

13. Succinate Thiokinase (rxn28991_c), EC 6.2.1.5
   ATP + CoA + Succinate <-> ADP + Phosphate + Succinyl-CoA  (cytosol)
   Genes: llg:44548918_02443 or llg:44548918_02444

Genes: llg:44548918_00426, llg:44548918_00443, llg:44548918_02476, llg:44548918_02666, llg:44548918_02116, llg:44548918_02117, llg:44548918_01704, llg:44548918_01043, llg:44548918_02443, llg:44548918_02444, llg:44548918_02448, lhk:LHK_02418, llg:44548918_02450, aoe:Clos_0588, llg:44548918_02447, llg:44548918_02449, llg:44548918_02445, llg:44548918_01300, llg:44548918_02446